Pathway: Sulfur cycle - Mannheimia varigena USDA-ARS-USMARC-1296
KEGG pathway mvi01320
Organism: Mannheimia varigena USDA-ARS-USMARC-1296 (Prokaryotes > Bacteria > other Gammaproteobacteria > Mannheimia)
Genes are placed on KEGG's reference pathway by orthology. The organism may not use every step.
Class: Pathway map

## Assimilatory sulfate reduction, sulfate => H2S (module M00176, partly present)
Step 1: Sulfate => Adenylyl sulfate. ATP + Sulfate <=> Diphosphate + Adenylyl sulfate (R00529, EC 2.7.7.4). Catalysed by sulfate adenylyltransferase subunit 1: X808_12230; sulfate adenylyltransferase subunit 2: X808_12220.
Step 2: Adenylyl sulfate => 3'-Phosphoadenylyl sulfate. Reaction R00509. No gene is listed for this step.
Step 3: 3'-Phosphoadenylyl sulfate => Sulfite. Thioredoxin + 3'-Phosphoadenylyl sulfate <=> Thioredoxin disulfide + Sulfite + Adenosine 3',5'-bisphosphate (R02021, EC 1.8.4.8). Catalysed by phosphoadenosine phosphosulfate reductase: X808_12210.
Step 4: Sulfite => Hydrogen sulfide. Hydrogen sulfide + 3 NADP+ + 3 H2O <=> Sulfite + 3 NADPH + 3 H+ (R00858, EC 1.8.1.2). Catalysed by sulfite reductase (NADPH) flavoprotein alpha-component: X808_12240, X808_20440; sulfite reductase (NADPH) hemoprotein beta-component: X808_12250.

## Further reactions
  Hydrogen sulfide => L-Cysteine. O-Acetyl-L-serine + Hydrogen sulfide <=> L-Cysteine + Acetate (R00897, EC 2.5.1.47). Catalysed by cysteine synthase: X808_15300.
  Links Tetrathionate and Thiosulfate. Tetrathionate + 2 e- <=> 2 Thiosulfate (R10150). Catalysed by tetrathionate reductase subunit A: X808_9490; tetrathionate reductase subunit B: X808_9510; tetrathionate reductase subunit C: X808_9500.

## Modules complete in this genome
  Cysteine biosynthesis, serine => cysteine (M00021)
